One subsystem of KBase model GCF_000011965.2, a genome-scale metabolic model of Ruegeria pomeroyi DSS-3: 7 reactions and 6 genes.
The model file names no subsystems; reactions are grouped by the subsystem or pathway that their identifiers have in BiGG, VMH, KEGG or MetaCyc, so a group may be only a fragment of its pathway.

1. 3-Hydroxy-L-kynurenine hydrolase, EC 3.7.1.3
   H2O + 3-Hydroxy-L-kynurenine → L-Alanine + H+ + 3-Hydroxyanthranilate  (cytosol)
   Genes: SPO_RS14345

2. 3-Hydroxyanthranilate:oxygen 3,4-oxidoreductase (decyclizing), EC 1.13.11.6
   O2 + 3-Hydroxyanthranilate → H+ + 2-Amino-3-carboxymuconate semialdehyde  (cytosol)
   Genes: SPO_RS09025

3. rxn02989
   2-Amino-3-carboxymuconate semialdehyde → H2O + Quinolinate  (cytosol)
   Genes: SPO_RS09025

4. L-Tryptophan decarboxy-lyase, EC 4.1.1.105, 4.1.1.28
   L-Tryptophan + H+ → CO2 + Tryptamine  (cytosol)
   Genes: SPO_RS18705

5. 3-(indol-3-yl)pyruvate carboxy-lyase [(2-indol-3-yl)acetaldehyde-forming], EC 4.1.1.43, 4.1.1.74
   H+ + Indolepyruvate → CO2 + Indoleacetaldehyde  (cytosol)
   Genes: SPO_RS18705

6. Indole-3-acetamide amidohydrolase, EC 3.5.1.4
   H2O + Indole-3-acetamide → NH3 + Indoleacetate  (cytosol)
   Genes: SPO_RS00350 or SPO_RS07585

7. L-tryptophan:oxygen 2,3-oxidoreductase (decyclizing), EC 1.13.11.11, 1.13.11.52
   O2 + L-Tryptophan → N-Formylkynurenine  (cytosol)
   Genes: SPO_RS21905

Subsystem: Tryptophan metabolism